One subsystem of Alcanivorax-pacificus (paromita98/RECONSTRUCTION-OF-GENOME-SCALE-METABOLIC-MODEL), a genome-scale metabolic model of Isoalcanivorax pacificus: 14 reactions and 4 genes.

1. S-adenosyl-L-methionine:3-hexaprenyl-4,5-dihydroxylate O-methyltransferase, EC 2.1.1.114
   S-Adenosyl-L-methionine + 3-Hexaprenyl-4,5-dihydroxybenzoate <=> H+ + S-Adenosyl-homocysteine + 3-Hexaprenyl-4-hydroxy-5-methoxybenzoate  (cytosol)
   Genes: NZ_CP004387_1_2389767_2390468

2. S-adenosyl-L-methionine:2-nonaprenyl-3-methyl-5-hydroxy-6-methoxy-1,4-benzoquinone 3-O-methyltransferase, EC 2.1.1.64
   S-Adenosyl-L-methionine + 3-Demethylubiquinone-9 <=> S-Adenosyl-homocysteine + Ubiquinone-9  (cytosol)
   Genes: NZ_CP004387_1_2389782_2390456

3. 5-demethylubiquinone-8 methyltransferase, EC 2.1.1.64
   S-Adenosyl-L-methionine + 2-Octaprenyl-3-methyl-5-hydroxy-6-methoxy-1,4-benzoquinol <=> H+ + S-Adenosyl-homocysteine + Ubiquinol-8  (cytosol)
   Genes: NZ_CP004387_1_2389782_2390456

4. 3-demethylubiquinone-9 3-o-methyltransferase, EC 2.1.1.64
   S-Adenosyl-L-methionine + 2-Octaprenyl-3-methyl-5-hydroxy-6-methoxy-1,4-benzoquinone <=> H+ + S-Adenosyl-homocysteine + Ubiquinone-8  (cytosol)
   Genes: NZ_CP004387_1_2389782_2390456

5. S-adenosyl-L-methionine:2-hexaprenyl-3-methyl-5-hydroxy-6-methoxy-1,4-benzoquinone 3-O-methyltransferase, EC 2.1.1.114
   S-Adenosyl-L-methionine + 2-Hexaprenyl-3-methyl-5-hydroxy-6-methoxy-1,4-benzoquinone <=> S-Adenosyl-homocysteine + Ubiquinone-6  (cytosol)
   Genes: NZ_CP004387_1_2389767_2390468

6. S-adenosyl-L-methionine:3-Polyprenyl-4,5-dihydroxylate5-O-methyltransferase, EC 2.1.1.114
   S-Adenosyl-L-methionine + 3-Polyprenyl-4,5-dihydroxybenzoate <=> H+ + S-Adenosyl-homocysteine + 3-Polyprenyl-4-hydroxy-5-methoxybenzoate  (cytosol)
   Genes: NZ_CP004387_1_2389767_2390468

7. R08781, EC 2.1.1.64
   S-Adenosyl-L-methionine + 2-Polyprenyl-3-methyl-5-hydroxy-6-methoxy-1,4-benzoquinone <=> H+ + S-Adenosyl-homocysteine + Q  (cytosol)
   Genes: NZ_CP004387_1_2389782_2390456

8. rxn03391, EC 2.1.1.201
   S-Adenosyl-L-methionine + 2-Hexaprenyl-6-methoxy-1,4-benzoquinone => H+ + S-Adenosyl-homocysteine + 2-Hexaprenyl-3-methyl-6-methoxy-1,4-benzoquinone  (cytosol)
   Genes: NZ_CP004387_1_336376_335642

9. rxn03397_c0, EC 2.1.1.201
   S-Adenosyl-L-methionine + 2-Octaprenyl-6-methoxy-1,4-benzoquinone => H+ + S-Adenosyl-homocysteine + 2-Octaprenyl-3-methyl-6-methoxy-1,4-benzoquinone  (cytosol)
   Genes: NZ_CP004387_1_336376_335642

10. rxn03894, EC 2.5.1.39
   4-Hydroxybenzoate + all-trans-Hexaprenyl diphosphate => PPi + H+ + 3-Hexaprenyl-4-hydroxybenzoate  (cytosol)
   Genes: NZ_CP004387_1_3955383_3956204

11. solanesyl-diphosphate:4-hydroxybenzoate nonaprenyltransferase, EC 2.5.1.39
   4-Hydroxybenzoate + Solanesyl diphosphate => PPi + H+ + Nonaprenyl-4-hydroxybenzoate  (cytosol)
   Genes: NZ_CP004387_1_3955383_3956204

12. 2-Octaprenyl-6-methoxy-benzoquinol methylase, EC 2.1.1.201
   S-Adenosyl-L-methionine + 2-Octaprenyl-6-methoxy-1,4-benzoquinol => H+ + S-Adenosyl-homocysteine + 2-Octaprenyl3-methyl-6-methoxy- 1,4-benzoquinol  (cytosol)
   Genes: NZ_CP004387_1_336376_335642

13. (2E,6E)-farnesyl-diphosphate:isopentenyl-diphosphate farnesyltranstransferase (adding 7 isopentenyl units), EC 2.5.1.91
   7 Isopentenyldiphosphate + Farnesyldiphosphate => 7 PPi + 7 H+ + all trans Decaprenyl diphosphate  (cytosol)

14. R08774, EC 2.1.1.201
   S-Adenosyl-L-methionine + 2-Polyprenyl-6-methoxy-1,4-benzoquinone => H+ + S-Adenosyl-homocysteine + 2-Polyprenyl-3-methyl-6-methoxy-1,4-benzoquinone  (cytosol)
   Genes: NZ_CP004387_1_336376_335642

Subsystem: ubiquinol-10 biosynthesis (eukaryotic)